FNEB7-bin-1_model_KBase_model (celawson87/reverseEcology): Pyruvate metabolism
Organism: an organism or community that the file does not name
4 reactions and 4 genes.
The model file names no subsystems; reactions are grouped by the subsystem or pathway that their identifiers have in BiGG, VMH, KEGG or MetaCyc, so a group may be only a fragment of its pathway.

1. phosphate oxaloacetate carboxy lyase adding phosphatephosphoenolpyruvate forming, EC 4.1.1.31
   Phosphate + Oxaloacetate + H+ ⇌ H2O + CO2 + Phosphoenolpyruvate  (cytosol_0)
   Genes: FNEB7-bin-1.genome.CDS.2274

2. (S)-Malate:NADP+ oxidoreductase(oxaloacetate-decarboxylating), EC 1.1.1.40
   NADP + L-Malate → NADPH + CO2 + Pyruvate  (cytosol_0)
   Genes: FNEB7-bin-1.genome.CDS.2126

3. S lactate acetaldehyde lyase formate forming, EC 4.1.2.36
   L-Lactate ⇌ Formate + Acetaldehyde  (cytosol_0)
   Genes: FNEB7-bin-1.genome.CDS.2494

4. S Lactoylglutathione hydrolase, EC 3.1.2.6
   H2O + (R)-S-Lactoylglutathione → GSH + H+ + D-Lactate  (cytosol_0)
   Genes: FNEB7-bin-1.genome.CDS.1898

Genes: FNEB7-bin-1.genome.CDS.2274, FNEB7-bin-1.genome.CDS.2126, FNEB7-bin-1.genome.CDS.2494, FNEB7-bin-1.genome.CDS.1898